Gut microbiome atlas model msp_0645: One carbon pool by folate
Organism: [Clostridium] sp. CAG:452 (metagenomic species pangenome msp_0645)
13 reactions.
The model file names no subsystems; reactions are grouped by the subsystem or pathway that their identifiers have in BiGG, VMH, KEGG or MetaCyc, so a group may be only a fragment of its pathway.

1. 5,6,7,8-Tetrahydrofolate:NAD+ oxidoreductase, EC 1.5.1.3
   NADH + H+ + Dihydrofolate → NAD + Tetrahydrofolate  (cytosol)

2. Formate:tetrahydrofolate ligase (ADP-forming), EC 3.5.4.9, 6.3.4.3
   ATP + Formate + Tetrahydrofolate → ADP + Phosphate + 10-Formyltetrahydrofolate  (cytosol)

3. 5,10-Methenyltetrahydrofolate 5-hydrolase(decyclizing), EC 3.5.4.9, 6.3.4.3
   H2O + 5-10-Methenyltetrahydrofolate ⇌ H+ + 10-Formyltetrahydrofolate  (cytosol)

4. 10-Formyltetrahydrofolate:L-methionyl-tRNA N-formyltransferase, EC 2.1.2.9
   10-Formyltetrahydrofolate + L-Methionyl-tRNA → H+ + Tetrahydrofolate + N-Formylmethionyl-tRNA  (cytosol)

5. dihydrofolate reductase, EC 1.5.1.3
   2 NADP + Tetrahydrofolate → 2 NADPH + 2 H+ + Folate  (cytosol)

6. 5,6,7,8-Tetrahydrofolate:NAD+ oxidoreductase, EC 1.5.1.3
   2 NAD + Tetrahydrofolate ⇌ 2 NADH + 2 H+ + Folate  (cytosol)

7. 5,6,7,8-Tetrahydrofolate:NADP+ oxidoreductase, EC 1.5.1.3
   NADPH + H+ + Dihydrofolate → NADP + Tetrahydrofolate  (cytosol)

8. 5,10-methylenetetrahydrofolate:NADP+ oxidoreductase, EC 1.5.1.5
   NADP + 5-10-Methylenetetrahydrofolate ⇌ NADPH + 5-10-Methenyltetrahydrofolate  (cytosol)

9. rxn03005, EC 2.1.2.2
   H2O + 5-10-Methenyltetrahydrofolate + GAR → 2 H+ + Tetrahydrofolate + N-Formyl-GAR  (cytosol)

10. 5-methyltetrahydrofolate:NADP+ oxidoreductase, EC 1.5.1.20, 1.7.99.5
   NADPH + H+ + 5-10-Methylenetetrahydrofolate → NADP + 5-Methyltetrahydrofolate  (cytosol)

11. Dihydrofolate:NAD+ oxidoreductase, EC 1.5.1.3
   NAD + Dihydrofolate → NADH + H+ + Folate  (cytosol)

12. Dihydrofolate:NADP+ oxidoreductase, EC 1.5.1.3
   NADP + Dihydrofolate → NADPH + H+ + Folate  (cytosol)

13. 5-methyltetrahydrofolate:NAD+ oxidoreductase, EC 1.5.1.20
   NADH + H+ + 5-10-Methylenetetrahydrofolate → NAD + 5-Methyltetrahydrofolate  (cytosol)